One subsystem of lane121s003972_bin.2.s (franciscozorrilla/soil_auxo), a genome-scale metabolic model of an organism or community that the file does not name: 276 reactions and 8 genes (part 3 of 3).
The model file names no subsystems; reactions are grouped by the subsystem or pathway that their identifiers have in BiGG, VMH, KEGG or MetaCyc, so a group may be only a fragment of its pathway.

reaction | equation | compartment | EC | gene rule | PMID
L-methionine S-oxide diffusion (extracellular) | L-Methionine Sulfoxide [extracellular space] <=> L-Methionine Sulfoxide [periplasm] | several | - | NODE_232_length_3787_cov_2_633154_3 or NODE_251_length_3624_cov_2_917113_5 or NODE_274_length_3549_cov_4_102247_2 or NODE_605_length_2200_cov_3_329722_1 | -
L-methionine R-oxide diffusion (extracellular) | L-methionine-R-sulfoxide [extracellular space] <=> L-methionine-R-sulfoxide [periplasm] | several | - | NODE_232_length_3787_cov_2_633154_3 or NODE_251_length_3624_cov_2_917113_5 or NODE_274_length_3549_cov_4_102247_2 or NODE_605_length_2200_cov_3_329722_1 | -
L-methionine transport via diffusion (extracellular to periplasm) | L-Methionine [extracellular space] <=> L-Methionine [periplasm] | several | - | NODE_232_length_3787_cov_2_633154_3 or NODE_251_length_3624_cov_2_917113_5 or NODE_274_length_3549_cov_4_102247_2 or NODE_605_length_2200_cov_3_329722_1 | -
Magnesium (Mg+2) transport via diffusion (extracellular to periplasm) | Magnesium [extracellular space] <=> Magnesium [periplasm] | several | - | NODE_232_length_3787_cov_2_633154_3 or NODE_251_length_3624_cov_2_917113_5 or NODE_274_length_3549_cov_4_102247_2 or NODE_503_length_2509_cov_2_819490_2 or NODE_52_length_6728_cov_2_889941_7 or NODE_605_length_2200_cov_3_329722_1 | -
S-methyl-L-methionine transport via diffusion (extracellular to periplasm) | S-Methyl-L-methionine [extracellular space] <=> S-Methyl-L-methionine [periplasm] | several | - | NODE_232_length_3787_cov_2_633154_3 or NODE_251_length_3624_cov_2_917113_5 or NODE_274_length_3549_cov_4_102247_2 or NODE_605_length_2200_cov_3_329722_1 | -
Mannitol transport via diffusion (extracellular to periplasm) | D-Mannitol [extracellular space] <=> D-Mannitol [periplasm] | several | - | NODE_232_length_3787_cov_2_633154_3 or NODE_251_length_3624_cov_2_917113_5 or NODE_274_length_3549_cov_4_102247_2 or NODE_605_length_2200_cov_3_329722_1 | -
Manganese (Mn+2) transport via diffusion (extracellular to periplasm) | Manganese [extracellular space] <=> Manganese [periplasm] | several | - | NODE_232_length_3787_cov_2_633154_3 or NODE_251_length_3624_cov_2_917113_5 or NODE_274_length_3549_cov_4_102247_2 or NODE_503_length_2509_cov_2_819490_2 or NODE_52_length_6728_cov_2_889941_7 or NODE_605_length_2200_cov_3_329722_1 | -
Molybdate transport via diffusion (extracellular to periplasm) | Molybdate [extracellular space] <=> Molybdate [periplasm] | several | - | NODE_232_length_3787_cov_2_633154_3 or NODE_251_length_3624_cov_2_917113_5 or NODE_274_length_3549_cov_4_102247_2 or NODE_503_length_2509_cov_2_819490_2 or NODE_52_length_6728_cov_2_889941_7 or NODE_605_length_2200_cov_3_329722_1 | -
Methanesulfonate transport via diffusion (extracellular to periplasm) | Methanesulfonate [extracellular space] <=> Methanesulfonate [periplasm] | several | - | NODE_232_length_3787_cov_2_633154_3 or NODE_251_length_3624_cov_2_917113_5 or NODE_274_length_3549_cov_4_102247_2 or NODE_503_length_2509_cov_2_819490_2 or NODE_52_length_6728_cov_2_889941_7 or NODE_605_length_2200_cov_3_329722_1 | -
Nitrious oxide transport via diffusion (extracellular to periplasm) | Nitrous oxide [extracellular space] <=> Nitrous oxide [periplasm] | several | - | NODE_232_length_3787_cov_2_633154_3 or NODE_251_length_3624_cov_2_917113_5 or NODE_274_length_3549_cov_4_102247_2 or NODE_605_length_2200_cov_3_329722_1 | -
Nicotinic acid transport via diffusion (extracellular to periplasm) | Nicotinate [extracellular space] <=> Nicotinate [periplasm] | several | - | NODE_232_length_3787_cov_2_633154_3 or NODE_251_length_3624_cov_2_917113_5 or NODE_274_length_3549_cov_4_102247_2 or NODE_605_length_2200_cov_3_329722_1 | -
Sodium transport via diffusion (extracellular to periplasm) | Sodium [extracellular space] <=> Sodium [periplasm] | several | - | NODE_232_length_3787_cov_2_633154_3 or NODE_251_length_3624_cov_2_917113_5 or NODE_274_length_3549_cov_4_102247_2 or NODE_503_length_2509_cov_2_819490_2 or NODE_52_length_6728_cov_2_889941_7 or NODE_605_length_2200_cov_3_329722_1 | -
Ammonia transport via diffusion (extracellular to periplasm) | Ammonium [extracellular space] <=> Ammonium [periplasm] | several | - | NODE_232_length_3787_cov_2_633154_3 or NODE_251_length_3624_cov_2_917113_5 or NODE_274_length_3549_cov_4_102247_2 or NODE_503_length_2509_cov_2_819490_2 or NODE_52_length_6728_cov_2_889941_7 or NODE_605_length_2200_cov_3_329722_1 (can also be spontaneous) | -
Nickel transport via diffusion (extracellular to periplasm) | Nickel [extracellular space] <=> Nickel [periplasm] | several | - | NODE_232_length_3787_cov_2_633154_3 or NODE_251_length_3624_cov_2_917113_5 or NODE_274_length_3549_cov_4_102247_2 or NODE_503_length_2509_cov_2_819490_2 or NODE_52_length_6728_cov_2_889941_7 or NODE_605_length_2200_cov_3_329722_1 | -
NMN transport via diffusion (extracellular to periplasm) | NMN [extracellular space] <=> NMN [periplasm] | several | - | NODE_232_length_3787_cov_2_633154_3 or NODE_251_length_3624_cov_2_917113_5 or NODE_274_length_3549_cov_4_102247_2 or NODE_605_length_2200_cov_3_329722_1 | -
Nitrite transport via diffusion (extracellular to periplasm) | Nitrite [extracellular space] <=> Nitrite [periplasm] | several | - | NODE_232_length_3787_cov_2_633154_3 or NODE_251_length_3624_cov_2_917113_5 or NODE_274_length_3549_cov_4_102247_2 or NODE_503_length_2509_cov_2_819490_2 or NODE_52_length_6728_cov_2_889941_7 or NODE_605_length_2200_cov_3_329722_1 | -
Nitrate transport via diffusion (extracellular to periplasm) | Nitrate [extracellular space] <=> Nitrate [periplasm] | several | - | NODE_232_length_3787_cov_2_633154_3 or NODE_251_length_3624_cov_2_917113_5 or NODE_274_length_3549_cov_4_102247_2 or NODE_503_length_2509_cov_2_819490_2 or NODE_52_length_6728_cov_2_889941_7 or NODE_605_length_2200_cov_3_329722_1 | -
Nitric oxide transport via diffusion (extracellular to periplasm) | Nitric oxide [extracellular space] <=> Nitric oxide [periplasm] | several | - | NODE_232_length_3787_cov_2_633154_3 or NODE_251_length_3624_cov_2_917113_5 or NODE_274_length_3549_cov_4_102247_2 or NODE_605_length_2200_cov_3_329722_1 | -
Superoxide anion transport via diffusion (extracellular to periplasm) | Superoxide anion [extracellular space] <=> Superoxide anion [periplasm] | several | - | NODE_232_length_3787_cov_2_633154_3 or NODE_251_length_3624_cov_2_917113_5 or NODE_274_length_3549_cov_4_102247_2 or NODE_605_length_2200_cov_3_329722_1 | -
Oxygen transport via diffusion (extracellular to periplasm) | O2 [extracellular space] <=> O2 [periplasm] | several | - | NODE_232_length_3787_cov_2_633154_3 or NODE_251_length_3624_cov_2_917113_5 or NODE_274_length_3549_cov_4_102247_2 or NODE_605_length_2200_cov_3_329722_1 (can also be spontaneous) | -
Oxaloacetate transport via diffusion extracellular to periplasm | Oxaloacetate [extracellular space] <=> Oxaloacetate [periplasm] | several | 5.3.2.2 | NODE_232_length_3787_cov_2_633154_3 or NODE_251_length_3624_cov_2_917113_5 or NODE_274_length_3549_cov_4_102247_2 | -
Octanoate transport via diffusion (extracellular to periplasm) | Octanoate (n-C8:0) [extracellular space] <=> Octanoate (n-C8:0) [periplasm] | several | - | NODE_232_length_3787_cov_2_633154_3 or NODE_251_length_3624_cov_2_917113_5 or NODE_274_length_3549_cov_4_102247_2 or NODE_605_length_2200_cov_3_329722_1 | -
Ornithine transport via diffusion (extracellular to periplasm) | Ornithine [extracellular space] <=> Ornithine [periplasm] | several | - | NODE_232_length_3787_cov_2_633154_3 or NODE_251_length_3624_cov_2_917113_5 or NODE_274_length_3549_cov_4_102247_2 or NODE_605_length_2200_cov_3_329722_1 | -
Orotate transport via diffusion (extracellular to periplasm) | Orotate [extracellular space] <=> Orotate [periplasm] | several | - | NODE_232_length_3787_cov_2_633154_3 or NODE_251_length_3624_cov_2_917113_5 or NODE_274_length_3549_cov_4_102247_2 or NODE_605_length_2200_cov_3_329722_1 | -
Phenethylacetaldehyde transport via diffusion (extracellular to periplasm) | Phenylacetaldehyde [extracellular space] <=> Phenylacetaldehyde [periplasm] | several | - | NODE_232_length_3787_cov_2_633154_3 or NODE_251_length_3624_cov_2_917113_5 or NODE_274_length_3549_cov_4_102247_2 or NODE_605_length_2200_cov_3_329722_1 | -
Phenethylamine transport via diffusion (extracellular to periplasm) | Phenethylamine [extracellular space] <=> Phenethylamine [periplasm] | several | - | NODE_232_length_3787_cov_2_633154_3 or NODE_251_length_3624_cov_2_917113_5 or NODE_274_length_3549_cov_4_102247_2 or NODE_605_length_2200_cov_3_329722_1 | -
L-phenylalanine transport via diffusion (extracellular to periplasm) | L-Phenylalanine [extracellular space] <=> L-Phenylalanine [periplasm] | several | - | NODE_232_length_3787_cov_2_633154_3 or NODE_251_length_3624_cov_2_917113_5 or NODE_274_length_3549_cov_4_102247_2 or NODE_605_length_2200_cov_3_329722_1 | -
Phosphate transport via diffusion (extracellular to periplasm) | Phosphate [extracellular space] <=> Phosphate [periplasm] | several | - | NODE_232_length_3787_cov_2_633154_3 or NODE_251_length_3624_cov_2_917113_5 or NODE_274_length_3549_cov_4_102247_2 or NODE_503_length_2509_cov_2_819490_2 or NODE_52_length_6728_cov_2_889941_7 or NODE_605_length_2200_cov_3_329722_1 | -
Pantothenate transport via diffusion (extracellular to periplasm) | (R)-Pantothenate [extracellular space] <=> (R)-Pantothenate [periplasm] | several | - | NODE_232_length_3787_cov_2_633154_3 or NODE_251_length_3624_cov_2_917113_5 or NODE_274_length_3549_cov_4_102247_2 or NODE_605_length_2200_cov_3_329722_1 | -
Propanal transport via diffusion (extracellular to periplasm) | Propanal [extracellular space] <=> Propanal [periplasm] | several | - | NODE_232_length_3787_cov_2_633154_3 or NODE_251_length_3624_cov_2_917113_5 or NODE_274_length_3549_cov_4_102247_2 or NODE_605_length_2200_cov_3_329722_1 | -
Propionate transport via diffusion | Propionate (n-C3:0) [extracellular space] <=> Propionate (n-C3:0) [periplasm] | several | - | NODE_232_length_3787_cov_2_633154_3 or NODE_251_length_3624_cov_2_917113_5 or NODE_274_length_3549_cov_4_102247_2 or NODE_503_length_2509_cov_2_819490_2 or NODE_52_length_6728_cov_2_889941_7 or NODE_605_length_2200_cov_3_329722_1 | -
3-phenylpropionate transport via diffusion (extracellular to periplasm) | Phenylpropanoate [extracellular space] <=> Phenylpropanoate [periplasm] | several | - | NODE_232_length_3787_cov_2_633154_3 or NODE_251_length_3624_cov_2_917113_5 or NODE_274_length_3549_cov_4_102247_2 or NODE_605_length_2200_cov_3_329722_1 | -
Phosphonate transport via diffusion (extracellular to periplasm) | Phosphonate [extracellular space] <=> Phosphonate [periplasm] | several | - | NODE_232_length_3787_cov_2_633154_3 or NODE_251_length_3624_cov_2_917113_5 or NODE_274_length_3549_cov_4_102247_2 or NODE_605_length_2200_cov_3_329722_1 | -
L-Prolinylglycine transport via diffusion (extracellular to periplasm) | L-Prolinylglycine [extracellular space] <=> L-Prolinylglycine [periplasm] | several | - | NODE_232_length_3787_cov_2_633154_3 or NODE_251_length_3624_cov_2_917113_5 or NODE_274_length_3549_cov_4_102247_2 or NODE_605_length_2200_cov_3_329722_1 | -
L-proline transport via diffusion (extracellular to periplasm) | L-Proline [extracellular space] <=> L-Proline [periplasm] | several | - | NODE_232_length_3787_cov_2_633154_3 or NODE_251_length_3624_cov_2_917113_5 or NODE_274_length_3549_cov_4_102247_2 or NODE_605_length_2200_cov_3_329722_1 | -
Psicoselysine transporter via diffusion (extracellular) | Psicoselysine [extracellular space] <=> Psicoselysine [periplasm] | several | - | NODE_232_length_3787_cov_2_633154_3 or NODE_251_length_3624_cov_2_917113_5 or NODE_274_length_3549_cov_4_102247_2 or NODE_605_length_2200_cov_3_329722_1 | -
Phospho-L-serine transport via diffusion (extracellular to periplasm) | O-Phospho-L-serine [extracellular space] <=> O-Phospho-L-serine [periplasm] | several | - | NODE_232_length_3787_cov_2_633154_3 or NODE_251_length_3624_cov_2_917113_5 or NODE_274_length_3549_cov_4_102247_2 or NODE_605_length_2200_cov_3_329722_1 | -
Putrescine transport via diffusion (extracellular to periplasm) | Putrescine [extracellular space] <=> Putrescine [periplasm] | several | - | NODE_232_length_3787_cov_2_633154_3 or NODE_251_length_3624_cov_2_917113_5 or NODE_274_length_3549_cov_4_102247_2 or NODE_605_length_2200_cov_3_329722_1 | -
Pyridoxamine transport via diffusion (extracellular) | Pyridoxamine [extracellular space] <=> Pyridoxamine [periplasm] | several | - | NODE_232_length_3787_cov_2_633154_3 or NODE_251_length_3624_cov_2_917113_5 or NODE_274_length_3549_cov_4_102247_2 or NODE_605_length_2200_cov_3_329722_1 | -
Pyridoxine transport via diffusion (extracellular) | Pyridoxine [extracellular space] <=> Pyridoxine [periplasm] | several | - | NODE_232_length_3787_cov_2_633154_3 or NODE_251_length_3624_cov_2_917113_5 or NODE_274_length_3549_cov_4_102247_2 or NODE_605_length_2200_cov_3_329722_1 | -
Pyridoxal transport via diffusion (extracellular) | Pyridoxal [extracellular space] <=> Pyridoxal [periplasm] | several | - | NODE_232_length_3787_cov_2_633154_3 or NODE_251_length_3624_cov_2_917113_5 or NODE_274_length_3549_cov_4_102247_2 or NODE_605_length_2200_cov_3_329722_1 | -
Pyruvate transport via diffusion (extracellular to periplasm) | Pyruvate [extracellular space] <=> Pyruvate [periplasm] | several | - | NODE_232_length_3787_cov_2_633154_3 or NODE_251_length_3624_cov_2_917113_5 or NODE_274_length_3549_cov_4_102247_2 or NODE_503_length_2509_cov_2_819490_2 or NODE_52_length_6728_cov_2_889941_7 or NODE_605_length_2200_cov_3_329722_1 | -
Quinate transport via diffusion (extracellular to periplasm) | Quinate [extracellular space] <=> Quinate [periplasm] | several | - | NODE_232_length_3787_cov_2_633154_3 or NODE_251_length_3624_cov_2_917113_5 or NODE_274_length_3549_cov_4_102247_2 or NODE_605_length_2200_cov_3_329722_1 | -
Ribose 5-phosphate transport via diffusion (extracellular to periplasm) | Alpha-D-Ribose 5-phosphate [extracellular space] <=> Alpha-D-Ribose 5-phosphate [periplasm] | several | - | NODE_232_length_3787_cov_2_633154_3 or NODE_251_length_3624_cov_2_917113_5 or NODE_274_length_3549_cov_4_102247_2 or NODE_605_length_2200_cov_3_329722_1 | -
Raffinose transport transport via diffusion extracellular to periplasm | Raffinose [extracellular space] <=> Raffinose [periplasm] | several | - | NODE_232_length_3787_cov_2_633154_3 or NODE_251_length_3624_cov_2_917113_5 or NODE_605_length_2200_cov_3_329722_1 | -
Ribose transport via diffusion (extracellular to periplasm) | D-Ribose [extracellular space] <=> D-Ribose [periplasm] | several | - | NODE_232_length_3787_cov_2_633154_3 or NODE_251_length_3624_cov_2_917113_5 or NODE_274_length_3549_cov_4_102247_2 or NODE_605_length_2200_cov_3_329722_1 | -
L-rhamnose transport via diffusion (extracellular to periplasm) | L-Rhamnose [extracellular space] <=> L-Rhamnose [periplasm] | several | - | NODE_232_length_3787_cov_2_633154_3 or NODE_251_length_3624_cov_2_917113_5 or NODE_274_length_3549_cov_4_102247_2 or NODE_605_length_2200_cov_3_329722_1 | -
D-sorbitol transport via diffusion (extracellular to periplasm) | D-Sorbitol [extracellular space] <=> D-Sorbitol [periplasm] | several | - | NODE_232_length_3787_cov_2_633154_3 or NODE_251_length_3624_cov_2_917113_5 or NODE_274_length_3549_cov_4_102247_2 or NODE_605_length_2200_cov_3_329722_1 | -
Selenate transport via diffusion (extracellular to periplasm) | Selenate [extracellular space] <=> Selenate [periplasm] | several | - | NODE_232_length_3787_cov_2_633154_3 or NODE_251_length_3624_cov_2_917113_5 or NODE_274_length_3549_cov_4_102247_2 or NODE_605_length_2200_cov_3_329722_1 | -
L-serine transport via diffusion (extracellular to periplasm) | L-Serine [extracellular space] <=> L-Serine [periplasm] | several | - | NODE_232_length_3787_cov_2_633154_3 or NODE_251_length_3624_cov_2_917113_5 or NODE_274_length_3549_cov_4_102247_2 or NODE_605_length_2200_cov_3_329722_1 | -
Shikimate transport via diffusion (extracellular to periplasm) | Shikimate [extracellular space] <=> Shikimate [periplasm] | several | - | NODE_232_length_3787_cov_2_633154_3 or NODE_251_length_3624_cov_2_917113_5 or NODE_274_length_3549_cov_4_102247_2 or NODE_605_length_2200_cov_3_329722_1 | -
Selenite transport via diffusion (extracellular to periplasm) | Selenite [extracellular space] <=> Selenite [periplasm] | several | - | NODE_232_length_3787_cov_2_633154_3 or NODE_251_length_3624_cov_2_917113_5 or NODE_274_length_3549_cov_4_102247_2 or NODE_605_length_2200_cov_3_329722_1 | -
Sulfite transport via diffusion (extracellular to periplasm) | Sulfite [extracellular space] <=> Sulfite [periplasm] | several | - | NODE_232_length_3787_cov_2_633154_3 or NODE_251_length_3624_cov_2_917113_5 or NODE_274_length_3549_cov_4_102247_2 or NODE_503_length_2509_cov_2_819490_2 or NODE_52_length_6728_cov_2_889941_7 or NODE_605_length_2200_cov_3_329722_1 | -
Sulfate transport via diffusion (extracellular to periplasm) | Sulfate [extracellular space] <=> Sulfate [periplasm] | several | - | NODE_232_length_3787_cov_2_633154_3 or NODE_251_length_3624_cov_2_917113_5 or NODE_274_length_3549_cov_4_102247_2 or NODE_503_length_2509_cov_2_819490_2 or NODE_52_length_6728_cov_2_889941_7 or NODE_605_length_2200_cov_3_329722_1 | -
Spermidine transport via diffusion (extracellular to periplasm) | Spermidine [extracellular space] <=> Spermidine [periplasm] | several | - | NODE_232_length_3787_cov_2_633154_3 or NODE_251_length_3624_cov_2_917113_5 or NODE_274_length_3549_cov_4_102247_2 or NODE_605_length_2200_cov_3_329722_1 | -
Succinate transport via diffusion (extracellular to periplasm) | Succinate [extracellular space] <=> Succinate [periplasm] | several | - | NODE_232_length_3787_cov_2_633154_3 or NODE_251_length_3624_cov_2_917113_5 or NODE_274_length_3549_cov_4_102247_2 or NODE_605_length_2200_cov_3_329722_1 | -
Sucrose transport transport via diffusion (extracellular to periplasm) | Sucrose [extracellular space] <=> Sucrose [periplasm] | several | - | NODE_232_length_3787_cov_2_633154_3 or NODE_251_length_3624_cov_2_917113_5 or NODE_274_length_3549_cov_4_102247_2 or NODE_605_length_2200_cov_3_329722_1 | -
Sulfoaceate transport via diffusion (extracellular to periplasm) | Sulfoacetate [extracellular space] <=> Sulfoacetate [periplasm] | several | - | NODE_232_length_3787_cov_2_633154_3 or NODE_251_length_3624_cov_2_917113_5 or NODE_274_length_3549_cov_4_102247_2 or NODE_503_length_2509_cov_2_819490_2 or NODE_52_length_6728_cov_2_889941_7 or NODE_605_length_2200_cov_3_329722_1 | -
D Tagatose transport via diffusion extracellular to periplasm | D-Tagatose [extracellular space] <=> D-Tagatose [periplasm] | several | - | NODE_232_length_3787_cov_2_633154_3 or NODE_251_length_3624_cov_2_917113_5 or NODE_274_length_3549_cov_4_102247_2 | -
D-tartrate transport via diffusion (extracellular to periplasm) | D-tartrate [extracellular space] <=> D-tartrate [periplasm] | several | - | NODE_232_length_3787_cov_2_633154_3 or NODE_251_length_3624_cov_2_917113_5 or NODE_274_length_3549_cov_4_102247_2 or NODE_605_length_2200_cov_3_329722_1 | -
Tartrate transport via diffusion (extracellular to periplasm) | L-tartrate [extracellular space] <=> L-tartrate [periplasm] | several | - | NODE_232_length_3787_cov_2_633154_3 or NODE_251_length_3624_cov_2_917113_5 or NODE_274_length_3549_cov_4_102247_2 or NODE_605_length_2200_cov_3_329722_1 | -
Taurine transport via diffusion (extracellular to periplasm) | Taurine [extracellular space] <=> Taurine [periplasm] | several | - | NODE_232_length_3787_cov_2_633154_3 or NODE_251_length_3624_cov_2_917113_5 or NODE_274_length_3549_cov_4_102247_2 or NODE_503_length_2509_cov_2_819490_2 or NODE_52_length_6728_cov_2_889941_7 or NODE_605_length_2200_cov_3_329722_1 | -
Thiocyanate transport via diffusion (extracellular to periplasm) | Thiocyanate [extracellular space] <=> Thiocyanate [periplasm] | several | - | NODE_232_length_3787_cov_2_633154_3 or NODE_251_length_3624_cov_2_917113_5 or NODE_274_length_3549_cov_4_102247_2 or NODE_605_length_2200_cov_3_329722_1 | -
Tetrathionate transport via diffusion extracellular to periplasm | Tetrathionate [extracellular space] <=> Tetrathionate [periplasm] | several | - | NODE_232_length_3787_cov_2_633154_3 or NODE_251_length_3624_cov_2_917113_5 or NODE_274_length_3549_cov_4_102247_2 | -
Thymidine transport via diffusion (extracellular to periplasm) | Thymidine [extracellular space] <=> Thymidine [periplasm] | several | - | NODE_232_length_3787_cov_2_633154_3 or NODE_251_length_3624_cov_2_917113_5 or NODE_274_length_3549_cov_4_102247_2 or NODE_605_length_2200_cov_3_329722_1 | -
Thiamine transport via diffusion (extracellular to periplasm) | Thiamin [extracellular space] <=> Thiamin [periplasm] | several | - | NODE_232_length_3787_cov_2_633154_3 or NODE_251_length_3624_cov_2_917113_5 or NODE_274_length_3549_cov_4_102247_2 or NODE_605_length_2200_cov_3_329722_1 | -
Phospho-L-threonine transport via diffusion (extracellular to periplasm) | L-Threonine O-3-phosphate [extracellular space] <=> L-Threonine O-3-phosphate [periplasm] | several | - | NODE_232_length_3787_cov_2_633154_3 or NODE_251_length_3624_cov_2_917113_5 or NODE_274_length_3549_cov_4_102247_2 or NODE_605_length_2200_cov_3_329722_1 | -
L-threonine transport via diffusion (extracellular to periplasm) | L-Threonine [extracellular space] <=> L-Threonine [periplasm] | several | - | NODE_232_length_3787_cov_2_633154_3 or NODE_251_length_3624_cov_2_917113_5 or NODE_274_length_3549_cov_4_102247_2 or NODE_605_length_2200_cov_3_329722_1 | -
Thymine transport via diffusion (extracellular to periplasm) | Thymine [extracellular space] <=> Thymine [periplasm] | several | - | NODE_232_length_3787_cov_2_633154_3 or NODE_251_length_3624_cov_2_917113_5 or NODE_274_length_3549_cov_4_102247_2 or NODE_605_length_2200_cov_3_329722_1 | -
Trimethylamine N-oxide transport via diffusion (extracellular to periplasm) | Trimethylamine N-oxide [extracellular space] <=> Trimethylamine N-oxide [periplasm] | several | - | NODE_232_length_3787_cov_2_633154_3 or NODE_251_length_3624_cov_2_917113_5 or NODE_274_length_3549_cov_4_102247_2 or NODE_605_length_2200_cov_3_329722_1 | -
Trimethylamine transport via diffusion (extracellular to periplasm) | Trimethylamine [extracellular space] <=> Trimethylamine [periplasm] | several | - | NODE_232_length_3787_cov_2_633154_3 or NODE_251_length_3624_cov_2_917113_5 or NODE_274_length_3549_cov_4_102247_2 or NODE_605_length_2200_cov_3_329722_1 | -
Trehalose transport via diffusion (extracellular to periplasm) | Trehalose [extracellular space] <=> Trehalose [periplasm] | several | - | NODE_232_length_3787_cov_2_633154_3 or NODE_251_length_3624_cov_2_917113_5 or NODE_274_length_3549_cov_4_102247_2 or NODE_605_length_2200_cov_3_329722_1 | -
L-tryptophan transport via diffusion (extracellular to periplasm) | L-Tryptophan [extracellular space] <=> L-Tryptophan [periplasm] | several | - | NODE_232_length_3787_cov_2_633154_3 or NODE_251_length_3624_cov_2_917113_5 or NODE_274_length_3549_cov_4_102247_2 or NODE_605_length_2200_cov_3_329722_1 | -
Thiosulfate transport via diffusion (extracellular to periplasm) | Thiosulfate [extracellular space] <=> Thiosulfate [periplasm] | several | - | NODE_232_length_3787_cov_2_633154_3 or NODE_251_length_3624_cov_2_917113_5 or NODE_274_length_3549_cov_4_102247_2 or NODE_503_length_2509_cov_2_819490_2 or NODE_52_length_6728_cov_2_889941_7 or NODE_605_length_2200_cov_3_329722_1 | -
Tetracycline transport via diffusion (extracellular to periplasm) | Tetracycline [extracellular space] <=> Tetracycline [periplasm] | several | - | NODE_232_length_3787_cov_2_633154_3 or NODE_251_length_3624_cov_2_917113_5 or NODE_274_length_3549_cov_4_102247_2 or NODE_605_length_2200_cov_3_329722_1 | -
Tyramine transport via diffusion (extracellular to periplasm) | Tyramine [extracellular space] <=> Tyramine [periplasm] | several | - | NODE_232_length_3787_cov_2_633154_3 or NODE_251_length_3624_cov_2_917113_5 or NODE_274_length_3549_cov_4_102247_2 or NODE_605_length_2200_cov_3_329722_1 | -
Phopho-L-tyrosine transport via diffusion (extracellular to periplasm) | Phosphotyrosine [extracellular space] <=> Phosphotyrosine [periplasm] | several | - | NODE_232_length_3787_cov_2_633154_3 or NODE_251_length_3624_cov_2_917113_5 or NODE_274_length_3549_cov_4_102247_2 or NODE_605_length_2200_cov_3_329722_1 | -
L-tyrosine transport via diffusion (extracellular to periplasm) | L-Tyrosine [extracellular space] <=> L-Tyrosine [periplasm] | several | - | NODE_232_length_3787_cov_2_633154_3 or NODE_251_length_3624_cov_2_917113_5 or NODE_274_length_3549_cov_4_102247_2 or NODE_605_length_2200_cov_3_329722_1 | -
UDP-N-acetyl-D-glucosamine transport via diffusion (extracellular to periplasm) | UDP-N-acetyl-D-glucosamine [extracellular space] <=> UDP-N-acetyl-D-glucosamine [periplasm] | several | - | NODE_232_length_3787_cov_2_633154_3 or NODE_251_length_3624_cov_2_917113_5 or NODE_274_length_3549_cov_4_102247_2 or NODE_605_length_2200_cov_3_329722_1 | -
UDP-N-acetyl-D-galactosamine transport via diffusion (extracellular to periplasm) | UDP-N-acetyl-D-galactosamine [extracellular space] <=> UDP-N-acetyl-D-galactosamine [periplasm] | several | - | NODE_232_length_3787_cov_2_633154_3 or NODE_251_length_3624_cov_2_917113_5 or NODE_274_length_3549_cov_4_102247_2 or NODE_605_length_2200_cov_3_329722_1 | -
UDPgalactose transport via diffusion (extracellular to periplasm) | UDPgalactose [extracellular space] <=> UDPgalactose [periplasm] | several | - | NODE_232_length_3787_cov_2_633154_3 or NODE_251_length_3624_cov_2_917113_5 or NODE_274_length_3549_cov_4_102247_2 or NODE_605_length_2200_cov_3_329722_1 | -
UDP-D-glucuronate transport via diffusion (extracellular to periplasm) | UDP-D-glucuronate [extracellular space] <=> UDP-D-glucuronate [periplasm] | several | - | NODE_232_length_3787_cov_2_633154_3 or NODE_251_length_3624_cov_2_917113_5 or NODE_274_length_3549_cov_4_102247_2 or NODE_605_length_2200_cov_3_329722_1 | -
UDPglucose transport via diffusion (extracellular to periplasm) | UDPglucose [extracellular space] <=> UDPglucose [periplasm] | several | - | NODE_232_length_3787_cov_2_633154_3 or NODE_251_length_3624_cov_2_917113_5 or NODE_274_length_3549_cov_4_102247_2 or NODE_605_length_2200_cov_3_329722_1 | -
UMP transport via diffusion (extracellular to periplasm) | UMP [extracellular space] <=> UMP [periplasm] | several | - | NODE_232_length_3787_cov_2_633154_3 or NODE_251_length_3624_cov_2_917113_5 or NODE_274_length_3549_cov_4_102247_2 or NODE_605_length_2200_cov_3_329722_1 | -
Uracil transport via diffusion (extracellular to periplasm) | Uracil [extracellular space] <=> Uracil [periplasm] | several | - | NODE_232_length_3787_cov_2_633154_3 or NODE_251_length_3624_cov_2_917113_5 or NODE_274_length_3549_cov_4_102247_2 or NODE_605_length_2200_cov_3_329722_1 | -
Urea transport via diffusion (extracellular to periplasm) | Urea [extracellular space] <=> Urea [periplasm] | several | - | NODE_232_length_3787_cov_2_633154_3 or NODE_251_length_3624_cov_2_917113_5 or NODE_274_length_3549_cov_4_102247_2 or NODE_605_length_2200_cov_3_329722_1 | -
L-valine transport via diffusion (extracellular to periplasm) | L-Valine [extracellular space] <=> L-Valine [periplasm] | several | - | NODE_232_length_3787_cov_2_633154_3 or NODE_251_length_3624_cov_2_917113_5 or NODE_274_length_3549_cov_4_102247_2 or NODE_503_length_2509_cov_2_819490_2 or NODE_52_length_6728_cov_2_889941_7 or NODE_605_length_2200_cov_3_329722_1 | -
Xanthine transport via diffusion (extracellular to periplasm) | Xanthine [extracellular space] <=> Xanthine [periplasm] | several | - | NODE_232_length_3787_cov_2_633154_3 or NODE_251_length_3624_cov_2_917113_5 or NODE_274_length_3549_cov_4_102247_2 or NODE_605_length_2200_cov_3_329722_1 | -
XMP transport via diffusion (extracellular to periplasm) | Xanthosine 5'-phosphate [extracellular space] <=> Xanthosine 5'-phosphate [periplasm] | several | - | NODE_232_length_3787_cov_2_633154_3 or NODE_251_length_3624_cov_2_917113_5 or NODE_274_length_3549_cov_4_102247_2 or NODE_605_length_2200_cov_3_329722_1 | -
Xanthosine transport via diffusion (extracellular to periplasm) | Xanthosine [extracellular space] <=> Xanthosine [periplasm] | several | - | NODE_232_length_3787_cov_2_633154_3 or NODE_251_length_3624_cov_2_917113_5 or NODE_274_length_3549_cov_4_102247_2 or NODE_605_length_2200_cov_3_329722_1 | -
D-xylose transport via diffusion (extracellular to periplasm) | D-Xylose [extracellular space] <=> D-Xylose [periplasm] | several | - | NODE_232_length_3787_cov_2_633154_3 or NODE_251_length_3624_cov_2_917113_5 or NODE_274_length_3549_cov_4_102247_2 or NODE_605_length_2200_cov_3_329722_1 | -
Zinc (Zn+2) transport via diffusion (extracellular to periplasm) | Zinc [extracellular space] <=> Zinc [periplasm] | several | - | NODE_232_length_3787_cov_2_633154_3 or NODE_251_length_3624_cov_2_917113_5 or NODE_274_length_3549_cov_4_102247_2 or NODE_503_length_2509_cov_2_819490_2 or NODE_52_length_6728_cov_2_889941_7 or NODE_605_length_2200_cov_3_329722_1 | -

Subsystem: Transport, Outer Membrane Porin